# Galactose metabolism - Listeria monocytogenes SLCC2378 (serotype 4e)
KEGG pathway lmoo00052
Organism: Listeria monocytogenes SLCC2378 (serotype 4e) (Prokaryotes > Bacteria > Bacilli > Listeria)
Derived from the reference map by orthology, which does not show that the pathway is active here.
Class: Metabolism > Carbohydrate metabolism

## Galactose degradation, Leloir pathway, galactose => alpha-D-glucose-1P (module M00632, partly present)
1. D-Galactose <=> alpha-D-Galactose (R10619, EC 5.1.3.3). Catalysed by aldose 1-epimerase: mro (LMOSLCC2378_2479).
2. alpha-D-Galactose => alpha-D-Galactose 1-phosphate. Reaction R01092. No gene is listed for this step.
3. alpha-D-Galactose 1-phosphate + UDP-glucose <=> UDP-alpha-D-galactose + D-Glucose 1-phosphate. Reaction R00955. No gene is listed for this step.
4. UDP-alpha-D-galactose <=> UDP-glucose. UDP-glucose <=> UDP-alpha-D-galactose (R00291, EC 5.1.3.2). Catalysed by UDP-glucose 4-epimerase: galE (LMOSLCC2378_2480).

## Further reactions
D-Tagatose 6-phosphate <=> D-Tagatose 1,6-bisphosphate. D-Tagatose 6-phosphate + ATP <=> D-Tagatose 1,6-bisphosphate + ADP (R03236, EC 2.7.1.11). Catalysed by 6-phosphofructokinase 1: pfk (LMOSLCC2378_1589).
D-Tagatose 1,6-bisphosphate <=> Glycerone phosphate + D-Glyceraldehyde 3-phosphate (R01069, EC 4.1.2.40). Catalysed by tagatose 1,6-diphosphate aldolase: lacD (LMOSLCC2378_0563).
D-Tagatose 6-phosphate <=> D-Tagatose 1,6-bisphosphate. CTP + D-Tagatose 6-phosphate <=> CDP + D-Tagatose 1,6-bisphosphate (R03237, EC 2.7.1.11). Catalysed by 6-phosphofructokinase 1: pfk.
D-Tagatose 6-phosphate <=> D-Tagatose 1,6-bisphosphate. UTP + D-Tagatose 6-phosphate <=> UDP + D-Tagatose 1,6-bisphosphate (R03238, EC 2.7.1.11). Catalysed by 6-phosphofructokinase 1: pfk.
D-Tagatose 6-phosphate <=> D-Tagatose 1,6-bisphosphate. ITP + D-Tagatose 6-phosphate <=> IDP + D-Tagatose 1,6-bisphosphate (R03239, EC 2.7.1.11). Catalysed by 6-phosphofructokinase 1: pfk.
Galactitol => Galactitol 1-phosphate. Galactitol + Protein N(pi)-phospho-L-histidine <=> Galactitol 1-phosphate + Protein histidine (R05570, EC 2.7.1.200). Catalysed by galactitol PTS system EIIA component: LMOSLCC2378_2124, LMOSLCC2378_2676, LMOSLCC2378_0528; galactitol PTS system EIIB component: LMOSLCC2378_2123, LMOSLCC2378_2675, LMOSLCC2378_0532; galactitol PTS system EIIC component: LMOSLCC2378_2122, LMOSLCC2378_0533, LMOSLCC2378_2674.
alpha-D-Glucose <=> alpha-D-Glucose 6-phosphate. ATP + alpha-D-Glucose <=> ADP + alpha-D-Glucose 6-phosphate (R01786, EC 2.7.1.2). Catalysed by glucokinase: glcK (LMOSLCC2378_1352).
Sucrose => D-Glucose + D-Fructose. Sucrose + H2O <=> D-Fructose + D-Glucose (R00801, EC 3.2.1.10, 3.2.1.20). Catalysed by oligo-1,6-glucosidase: LMOSLCC2378_0197, malL-2 (LMOSLCC2378_0270); alpha-glucosidase: LMOSLCC2378_0195.
D-Glucose 1-phosphate <=> UDP-glucose. UTP + D-Glucose 1-phosphate <=> Diphosphate + UDP-glucose (R00289, EC 2.7.7.9). Catalysed by UTP--glucose-1-phosphate uridylyltransferase: galU (LMOSLCC2378_1096).
D-Glucose 1-phosphate <=> alpha-D-Glucose 6-phosphate (R00959, EC 5.4.2.2). Catalysed by phosphoglucomutase: LMOSLCC2378_2478.
